AGORA2 Shigella flexneri K 227: Unassigned
Organism: Shigella flexneri K 227
3 reactions and 2 genes.

- ATP + D-glycerate → 3-Phospho-D-glycerate + ADP + H+ in the cytosol. ATP:(R)-Glycerate 3-Phosphotransferase Ec:2.7.1.31, encoded by SFK227_RS03645. MetaNetX MNXR2756.
- Isocitrate + NADP+ ⇌ oxalatosuccinate(3-) + H+ + NADPH in the cytosol. Isocitrate:NADP+ Oxidoreductase (Decarboxylating) Ec:1.1.1.42, encoded by SFK227_RS06305. KEGG R01899; MetaNetX MNXR105340.
- oxalatosuccinate(3-) + H+ → 2-Oxoglutarate + CO2 in the cytosol. Oxalosuccinate:NADP+ Oxidoreductase (Decarboxylating) Ec:1.1.1.42, encoded by SFK227_RS06305. KEGG R00268; MetaNetX MNXR105305.